Pathway: O-Antigen repeat unit biosynthesis - Listeria monocytogenes ATCC 19117 (serotype 4d)
KEGG pathway lmoa00542
Organism: Listeria monocytogenes ATCC 19117 (serotype 4d) (Prokaryotes > Bacteria > Bacilli > Listeria)
Projected from a reference pathway through KEGG orthologs, so not all of it need apply to this organism.
Class: Metabolism > Glycan biosynthesis and metabolism

O-antigen is a repetitive glycan polymer synthesized as the most variable part in the lipopolysaccharide (LPS) biosynthesis (map00541). Structural diversity of O-antigen repeat units results from genetic diversity as summarized here for completely sequenced Escherichia coli genomes, many of which are for pathogenic strains.

## Genes
* LMOATCC19117_0980: undacaprenyl-phosphate N-acetylglucosaminyltransferase [K02851; EC 2.7.8.33, 2.7.8.35]
* LMOATCC19117_2529: glycosyl transferase, group 4 family protein [K02851; EC 2.7.8.33, 2.7.8.35]
